# Cardiolipin Biosynthesis CL(8:0/8:0/a-17:0/21:0) (SMP0346252, PW352000)

Organism: Mus musculus
Category: Metabolite Pathway / Metabolic
Propagated by homology from PW290565

## Summary
Cardiolipin (CL) is an important component of the inner mitochondrial membrane where it constitutes about 20% of the total lipid composition. It is essential for the optimal function of numerous enzymes that are involved in mitochondrial energy metabolism (Wikipedia). Cardiolipin biosynthesis occurs mainly in the mitochondria, but there also exists an alternative synthesis route for CDP-diacylglycerol that takes place in the endoplasmic reticulum. This second route may supplement this pathway. All membrane-localized enzymes are coloured dark green in the image. First, dihydroxyacetone phosphate (or glycerone phosphate) from glycolysis is used by the cytosolic enzyme glycerol-3-phosphate dehydrogenase [NAD(+)] to synthesize sn-glycerol 3-phosphate. Second, the mitochondrial outer membrane enzyme glycerol-3-phosphate acyltransferase esterifies an acyl-group to the sn-1 position of sn-glycerol 3-phosphate to form 1-acyl-sn-glycerol 3-phosphate (lysophosphatidic acid or LPA). Third, the enzyme 1-acyl-sn-glycerol-3-phosphate acyltransferase converts LPA into phosphatidic acid (PA or 1,2-diacyl-sn-glycerol 3-phosphate) by esterifying an acyl-group to the sn-2 position of the glycerol backbone. PA is then transferred to the inner mitochondrial membrane to continue cardiolipin synthesis. Fourth, magnesium-dependent phosphatidate cytidylyltransferase catalyzes the conversion of PA into CDP-diacylglycerol. Fifth, CDP-diacylglycerol--glycerol-3-phosphate 3-phosphatidyltransferase synthesizes phosphatidylglycerophosphate (PGP). Sixth, phosphatidylglycerophosphatase and protein-tyrosine phosphatase dephosphorylates PGP to form phosphatidylglycerol (PG). Last, cardiolipin synthase catalyzes the synthesis of cardiolipin by transferring a phosphatidyl group from a second CDP-diacylglycerol to PG. It requires a divalent metal cation cofactor.

## Reactions among these elements
1. Dihydroxyacetone phosphate + NADH => Glycerol 3-phosphate + NAD; catalysed by Glycerol-3-phosphate dehydrogenase [NAD(+)], cytoplasmic (Gpd1)
2. Octanoyl-CoA + Glycerol 3-phosphate => Coenzyme A + LysoPA(8:0/0:0); catalysed by Glycerol-3-phosphate acyltransferase (Gpam)
3. LysoPA(8:0/0:0) + Octanoyl-CoA => Coenzyme A + PA(8:0/8:0); catalysed by 1-Acyl-sn-glycerol-3-phosphate acyltransferase epsilon

## Proteins
Glycerol-3-phosphate dehydrogenase [NAD(+)], cytoplasmic (Gpd1, P13707); Glycerol-3-phosphate dehydrogenase [NAD(+)], cytoplasmic (Gpd1, Q5DTS5); 1-Acyl-sn-glycerol-3-phosphate acyltransferase epsilon (Agpat5, Q9D1E8); 1-acyl-sn-glycerol-3-phosphate acyltransferase epsilon (Agpat5, Q8CGN6); Phosphatidate cytidylyltransferase 2 (Cds2, Q99L43); Phosphatidate cytidylyltransferase 2 (Cds2, Q6NSU1); CDP-diacylglycerol--glycerol-3-phosphate 3-phosphatidyltransferase, mitochondrial (Pgs1, Q8BHF7); CDP-diacylglycerol--glycerol-3-phosphate 3-phosphatidyltransferase, mitochondrial (Pgs1, Q8R4R7); Phosphatidylglycerophosphatase and protein-tyrosine phosphatase 1 (Ptpmt1, Q66GT5); Phosphatidylglycerophosphatase and protein-tyrosine phosphatase 1 (Ptpmt1, Q9D622); Glycerol-3-phosphate acyltransferase; Cardiolipin synthase

## Genes in the diagram
Gpam, Crls1

## Metabolites
Coenzyme A; Cytidine monophosphate; Cytidine triphosphate; Dihydroxyacetone phosphate; Glycerol 3-phosphate; Hydrogen Ion; LysoPA(8:0/0:0); NAD; NADH; Octanoyl-CoA; PA(8:0/8:0); PG(16:0/16:0); Phosphate; Pyrophosphate; Water

## References
PMID 3027100, PMID 3755721, PMID 3015943, PMID 1721057, PMID 16682971, PMID 16141072